A KEGG organism pathway
Organism: Salmonella enterica subsp. enterica serovar Enteritidis P125109 (Prokaryotes > Bacteria > Enterobacteria > Salmonella)
Projected from a reference pathway through KEGG orthologs, so not all of it need apply to this organism.

Genes:
- mfd (SEN1833): transcription-repair coupling factor (TrcF) [K03723; EC 5.6.2.4]
- uvrA (SEN4023): excision nuclease subunit A [K03701]
- uvrB (SEN0744): excision nuclease ABC subunit B [K03702]
- uvrC (SEN1060): excinuclease ABC subunit C [K03703]
- uvrD (SEN3748): DNA helicase II [K03657; EC 5.6.2.4]
- polA (SEN3788): DNA polymerase I [K02335; EC 2.7.7.7]
- yicF (SEN3561): putative DNA ligase [K01972; EC 6.5.1.2]
- lig (SEN2408): DNA ligase [K01972; EC 6.5.1.2]

The pathway described above: Nucleotide excision repair - Salmonella enterica subsp. enterica serovar Enteritidis P125109
KEGG pathway set03420
Class: Genetic Information Processing > Replication and repair
